Reactions with no subsystem in Pseudomonas aeruginosa PAO1 (part 3 of 5)
Subsystem of Pseudomonas_aeruginosa_PAO1_SEED_model (yw595/SEED), a genome-scale metabolic model of Pseudomonas aeruginosa PAO1. It holds 748 reactions and 508 genes.

reaction | equation | compartment | EC | gene rule | PMID
rxn08089: 1-octadec-7-enoyl-sn-glycerol 3-phosphate O-acyltransferase (n-C18:1) | Octadecenoyl-ACP + 1-octadec-11-enoyl-sn-glycerol 3-phosphate -> ACP + 1,2-dioctadec-11-enoyl-sn-glycerol 3-phosphate | cytosol | 2.3.1.51 | peg.2537 | -
rxn08312: CDP-diacylglycerol synthetase (n-C18:1) | CTP + 1,2-dioctadec-11-enoyl-sn-glycerol 3-phosphate <-> PPi + CDP-1,2-dioctadec-11-enoylglycerol | cytosol | 2.7.7.41 | peg.3651 | -
rxn09211: Phosphatidylserine syntase (n-C18:1) | L-Serine + CDP-1,2-dioctadec-11-enoylglycerol -> CMP + H+ + phosphatidylserine dioctadec-11-enoyl | cytosol | 2.7.8.8 | peg.4691 | -
rxn09203: Phosphatidylserine decarboxylase (n-C18:1) | 2 H+ + phosphatidylserine dioctadec-11-enoyl <-> CO2 + phosphatidylethanolamine dioctadec-11-enoyl | cytosol | 4.1.1.65 | peg.4954 | -
rxn08300: diacylglycerol kinase (n-C18:1) | ATP + 1,2-Diacyl-sn-glycerol dioctadec-11-enoyl <-> ADP + 1,2-dioctadec-11-enoyl-sn-glycerol 3-phosphate | cytosol | 2.7.1.107 | peg.3603 | -
rxn08816: Lysophospholipase L1 (2-acylglycerophosphoglycerol, n-C18:1) (periplasm) | H2O + 1-Acyl-sn-glycero-3-phosphoglycerol octadec-11-enoyl <-> H+ + Glycerophosphoglycerol + octadecenoate | cytosol | 3.1.1.5 | (peg.309) or (peg.3301) | -
rxn08814: Lysophospholipase L1 (2-acylglycerophosphoglycerol, n-C16:1) (periplasm) | H2O + 1-Acyl-sn-glycero-3-phosphoglycerol hexadec-9-enoyl <-> H+ + Glycerophosphoglycerol + hexadecenoate | cytosol | 3.1.1.5 | (peg.309) or (peg.3301) | -
rxn08845: Lysophospholipase L2 (2-acylglycerophosphoglycerol, n-C12:0) | H2O + 2-Acyl-sn-glycero-3-phosphoglycerol dodecanoyl <-> H+ + ddca + Glycerophosphoglycerol | cytosol | 3.1.1.5 | (peg.309) or (peg.3301) | -
rxn08838: Lysophospholipase L2 (2-acylglycerophosphoethanolamine, n-C12:0) | H2O + 2-Acyl-sn-glycero-3-phosphoethanolamine dodecanoyl <-> H+ + Glycerophosphoethanolamine + ddca | cytosol | 3.1.1.5 | (peg.309) or (peg.3301) | -
rxn08841: Lysophospholipase L2 (2-acylglycerophosphoethanolamine, n-C16:0) | H2O + 2-Acyl-sn-glycero-3-phosphoethanolamine (n-C16:0) <-> H+ + Palmitate + Glycerophosphoethanolamine | cytosol | 3.1.1.5 | (peg.309) or (peg.3301) | -
rxn10162: Hexadecanoate transport via proton symport | H+ [extracellular] + Palmitate [extracellular] <-> H+ [cytosol] + Palmitate [cytosol] | several | - | (peg.1289) or (peg.1765) or (peg.4589) | -
rxn08848: Lysophospholipase L2 (2-acylglycerophosphoglycerol, n-C16:0) | H2O + 2-Acyl-sn-glycero-3-phosphoglycerol hexadecanoyl <-> H+ + Palmitate + Glycerophosphoglycerol | cytosol | 3.1.1.5 | (peg.309) or (peg.3301) | -
rxn08849: Lysophospholipase L2 (2-acylglycerophosphoglycerol, n-C16:1) | H2O + 2-Acyl-sn-glycero-3-phosphoglycerol hexadec-9-enoyl <-> H+ + Glycerophosphoglycerol + hexadecenoate | cytosol | 3.1.1.5 | (peg.309) or (peg.3301) | -
rxn08847: Lysophospholipase L2 (2-acylglycerophosphoglycerol, n-C14:1) | H2O + 2-Acyl-sn-glycero-3-phosphoglycerol tetradec-7-enoyl <-> H+ + Glycerophosphoglycerol + tetradecenoate | cytosol | 3.1.1.5 | (peg.309) or (peg.3301) | -
rxn08812: Lysophospholipase L1 (2-acylglycerophosphoglycerol, n-C14:1) (periplasm) | H2O + 1-Acyl-sn-glycero-3-phosphoglycerol tetradec-7-enoyl <-> H+ + Glycerophosphoglycerol + tetradecenoate | cytosol | 3.1.1.5 | (peg.309) or (peg.3301) | -
rxn08811: Lysophospholipase L1 (2-acylglycerophosphoglycerol, n-C14:0) (periplasm) | H2O + 1-Acyl-sn-glycero-3-phosphoglycerol tetradecanoyl <-> H+ + Glycerophosphoglycerol + Myristic acid | cytosol | 3.1.1.5 | (peg.309) or (peg.3301) | -
rxn08815: Lysophospholipase L1 (2-acylglycerophosphoglycerol, n-C18:0) (periplasm) | H2O + 1-Acyl-sn-glycero-3-phosphoglycerol octadecanoyl <-> H+ + ocdca + Glycerophosphoglycerol | cytosol | 3.1.1.5 | (peg.309) or (peg.3301) | -
rxn10161: Octadecanoate transport via proton symport | H+ [extracellular] + ocdca [extracellular] <-> H+ [cytosol] + ocdca [cytosol] | several | - | (peg.1289) or (peg.1765) or (peg.4589) | -
rxn09449: fatty-acid--CoA ligase (octadecanoate) | ATP + CoA + H+ + ocdca -> PPi + AMP + strcoa | cytosol | 6.2.1.3 | (peg.1618) or (peg.2557) or (peg.3299 and peg.3300) or (peg.3859) | -
rxn08843: Lysophospholipase L2 (2-acylglycerophosphoethanolamine, n-C18:0) | H2O + 2-Acyl-sn-glycero-3-phosphoethanolamine (n-C18:0) <-> H+ + Glycerophosphoethanolamine + ocdca | cytosol | 3.1.1.5 | (peg.309) or (peg.3301) | -
rxn08804: Lysophospholipase L1 (2-acylglycerophosphoethanolamine, n-C14:0) (periplasm) | H2O + 1-Acyl-sn-glycero-3-phosphoethanolamine tetradecanoyl <-> H+ + Glycerophosphoethanolamine + Myristic acid | cytosol | 3.1.1.5 | (peg.309) or (peg.3301) | -
rxn08839: Lysophospholipase L2 (2-acylglycerophosphoethanolamine, n-C14:0) | H2O + 2-Acyl-sn-glycero-3-phosphoethanolamine tetradecanoyl <-> H+ + Glycerophosphoethanolamine + Myristic acid | cytosol | 3.1.1.5 | (peg.309) or (peg.3301) | -
rxn05736: fatty-acid--CoA ligase (tetradecanoate) | ATP + CoA + H+ + Myristic acid -> PPi + AMP + Myristoyl-CoA | cytosol | 6.2.1.3 | (peg.1618) or (peg.2557) or (peg.3299 and peg.3300) or (peg.3859) | -
rxn08846: Lysophospholipase L2 (2-acylglycerophosphoglycerol, n-C14:0) | H2O + 2-Acyl-sn-glycero-3-phosphoglycerol tetradecanoyl <-> H+ + Glycerophosphoglycerol + Myristic acid | cytosol | 3.1.1.5 | (peg.309) or (peg.3301) | -
rxn08850: Lysophospholipase L2 (2-acylglycerophosphoglycerol, n-C18:0) | H2O + 2-Acyl-sn-glycero-3-phosphoglycerol octadecanoyl <-> H+ + ocdca + Glycerophosphoglycerol | cytosol | 3.1.1.5 | (peg.309) or (peg.3301) | -
rxn10163: Tetradecanoate transport via proton symport | H+ [extracellular] + Myristic acid [extracellular] <-> H+ [cytosol] + Myristic acid [cytosol] | several | - | (peg.1289) or (peg.1765) or (peg.4589) | -
rxn09450: fatty-acid--CoA ligase (hexadecenoate), peroxisomal | ATP + CoA + H+ + hexadecenoate -> PPi + AMP + Hexadecenoyl-CoA | cytosol | 6.2.1.3 | (peg.1618) or (peg.2557) or (peg.3299 and peg.3300) or (peg.3859) | -
rxn09448: fatty-acid--CoA ligase (octadecenoate) | ATP + CoA + H+ + octadecenoate -> PPi + AMP + Octadecenoyl-CoA | cytosol | 6.2.1.3 | (peg.1618) or (peg.2557) or (peg.3299 and peg.3300) or (peg.3859) | -
rxn05360: 4-methyl-3-oxo-hexanoyl-ACP:NADP+ oxidoreductase | NADPH + H+ + 4-methyl-3-oxo-hexanoyl-ACP <-> NADP + 4-methyl-3-hydroxy-hexanoyl-ACP | cytosol | 1.1.1.0 | peg.2967 | -
rxn05361: 4-methyl-3-hydroxy-hexanoyl-ACP hydro-lyase | 4-methyl-3-hydroxy-hexanoyl-ACP <-> H2O + 4-methyl-trans-hex-2-enoyl-ACP | cytosol | 4.2.1.0 | peg.3645 | -
rxn05433: 4-methyl-trans-hex-2-enoyl-ACP:NAD+ oxidoreductase (A-specific) | NADH + H+ + 4-methyl-trans-hex-2-enoyl-ACP -> NAD + 4-methyl-hexanoyl-ACP | cytosol | 1.3.1.0 | peg.1807 | -
rxn05363: 4-methyl-hexanoyl-ACP:malonyl-[acyl-carrier-protein] C-acyltransferase (decarboxylating) | H+ + Malonyl-acyl-carrierprotein- + 4-methyl-hexanoyl-ACP -> CO2 + ACP + 6-methyl-3-oxo-octanoyl-ACP | cytosol | 2.3.1.0 | peg.2965 | -
rxn05364: 6-methyl-3-oxo-octanoyl-ACP:NADP+ oxidoreductase | NADPH + H+ + 6-methyl-3-oxo-octanoyl-ACP <-> NADP + 6-methyl-3-hydroxy-octanoyl-ACP | cytosol | 1.1.1.0 | peg.2967 | -
rxn05365: 6-methyl-3-hydroxy-octanoyl-ACP hydro-lyase | 6-methyl-3-hydroxy-octanoyl-ACP <-> H2O + 6-methyl-trans-oct-2-enoyl-ACP | cytosol | 4.2.1.0 | peg.3645 | -
rxn05434: 6-methyl-trans-oct-2-enoyl-ACP:NAD+ oxidoreductase (A-specific) | NADH + H+ + 6-methyl-trans-oct-2-enoyl-ACP -> NAD + 6-methyl-octanoyl-ACP | cytosol | 1.3.1.0 | peg.1807 | -
rxn05367: 6-methyl-octanoyl-ACP:malonyl-[acyl-carrier-protein] C-acyltransferase (decarboxylating) | H+ + Malonyl-acyl-carrierprotein- + 6-methyl-octanoyl-ACP -> CO2 + ACP + 8-methyl-3-oxo-decanoyl-ACP | cytosol | 2.3.1.0 | peg.2965 | -
rxn05368: 8-methyl-3-oxo-decanoyl-ACP:NADP+ oxidoreductase | NADPH + H+ + 8-methyl-3-oxo-decanoyl-ACP <-> NADP + 8-methyl-3-hydroxy-decanoyl-ACP | cytosol | 1.1.1.0 | peg.2967 | -
rxn05369: 8-methyl-3-hydroxy-decanoyl-ACP hydro-lyase | 8-methyl-3-hydroxy-decanoyl-ACP <-> H2O + 8-methyl-trans-dec-2-enoyl-ACP | cytosol | 4.2.1.0 | peg.3645 | -
rxn05435: 8-methyl-trans-dec-2-enoyl-ACP:NAD+ oxidoreductase (A-specific) | NADH + H+ + 8-methyl-trans-dec-2-enoyl-ACP -> NAD + 8-methyl-decanoyl-ACP | cytosol | 1.3.1.0 | peg.1807 | -
rxn05371: 8-methyl-decanoyl-ACP:malonyl-[acyl-carrier-protein] C-acyltransferase (decarboxylating) | H+ + Malonyl-acyl-carrierprotein- + 8-methyl-decanoyl-ACP -> CO2 + ACP + 10-methyl-3-oxo-dodecanoyl-ACP | cytosol | 2.3.1.0 | peg.2965 | -
rxn05372: 10-methyl-3-oxo-dodecanoyl-ACP:NADP+ oxidoreductase | NADPH + H+ + 10-methyl-3-oxo-dodecanoyl-ACP <-> NADP + 10-methyl-3-hydroxy-dodecanoyl-ACP | cytosol | 1.1.1.0 | peg.2967 | -
rxn05373: 10-methyl-3-hydroxy-dodecanoyl-ACP hydro-lyase | 10-methyl-3-hydroxy-dodecanoyl-ACP <-> H2O + 10-methyl-trans-dodec-2-enoyl-ACP | cytosol | 4.2.1.0 | peg.3645 | -
rxn05436: 10-methyl-trans-dodec-2-enoyl-ACP:NAD+ oxidoreductase (A-specific) | NADH + H+ + 10-methyl-trans-dodec-2-enoyl-ACP -> NAD + 10-methyl-dodecanoyl-ACP | cytosol | 1.3.1.0 | peg.1807 | -
rxn05375: 10-methyl-dodecanoyl-ACP:malonyl-[acyl-carrier-protein] C-acyltransferase (decarboxylating) | H+ + Malonyl-acyl-carrierprotein- + 10-methyl-dodecanoyl-ACP -> CO2 + ACP + 12-methyl-3-oxo-tetra-decanoyl-ACP | cytosol | 2.3.1.0 | peg.2965 | -
rxn05376: 12-methyl-3-oxo-tetra-decanoyl-ACP:NADP+ oxidoreductase | NADPH + H+ + 12-methyl-3-oxo-tetra-decanoyl-ACP <-> NADP + 12-methyl-3-hydroxy-tetra-decanoyl-ACP | cytosol | 1.1.1.0 | peg.2967 | -
rxn05377: 12-methyl-3-hydroxy-tetra-decanoyl-ACP hydro-lyase | 12-methyl-3-hydroxy-tetra-decanoyl-ACP <-> H2O + 12-methyl-trans-tetra-dec-2-enoyl-ACP | cytosol | 4.2.1.0 | peg.3645 | -
rxn05437: 12-methyl-trans-tetra-dec-2-enoyl-ACP:NAD+ oxidoreductase (A-specific) | NADH + H+ + 12-methyl-trans-tetra-dec-2-enoyl-ACP -> NAD + 12-methyl-tetra-decanoyl-ACP | cytosol | 1.3.1.0 | peg.1807 | -
rxn05379: 12-methyl-tetra-decanoyl-ACP:malonyl-[acyl-carrier-protein] C-acyltransferase (decarboxylating) | H+ + Malonyl-acyl-carrierprotein- + 12-methyl-tetra-decanoyl-ACP -> CO2 + ACP + 14-methyl-3-oxo-hexa-decanoyl-ACP | cytosol | 2.3.1.0 | peg.2965 | -
rxn05380: 14-methyl-3-oxo-hexa-decanoyl-ACP:NADP+ oxidoreductase | NADPH + H+ + 14-methyl-3-oxo-hexa-decanoyl-ACP <-> NADP + 14-methyl-3-hydroxy-hexa-decanoyl-ACP | cytosol | 1.1.1.0 | peg.2967 | -
rxn05381: 14-methyl-3-hydroxy-hexa-decanoyl-ACP hydro-lyase | 14-methyl-3-hydroxy-hexa-decanoyl-ACP <-> H2O + 14-methyl-trans-hexa-dec-2-enoyl-ACP | cytosol | 4.2.1.0 | peg.3645 | -
rxn05438: 14-methyl-trans-hexa-dec-2-enoyl-ACP:NAD+ oxidoreductase (A-specific) | NADH + H+ + 14-methyl-trans-hexa-dec-2-enoyl-ACP -> NAD + 14-methyl-hexa-decanoyl-ACP | cytosol | 1.3.1.0 | peg.1807 | -
rxn10211: palmitoyl-1-acylglycerol-3-phosphate O-acyltransferase | Palmitoyl-CoA + 1-hexadecanoyl-sn-glycerol 3-phosphate -> CoA + 1,2-dihexadecanoyl-sn-glycerol 3-phosphate | cytosol | 2.3.1.51 | peg.2537 | -
rxn08297: diacylglycerol kinase (n-C16:0) | ATP + 1,2-Diacyl-sn-glycerol dihexadecanoyl <-> ADP + 1,2-dihexadecanoyl-sn-glycerol 3-phosphate | cytosol | 2.7.1.107 | peg.3603 | -
rxn08309: CDP-diacylglycerol synthetase (n-C16:0) | CTP + 1,2-dihexadecanoyl-sn-glycerol 3-phosphate <-> PPi + CDP-1,2-dihexadecanoylglycerol | cytosol | 2.7.7.41 | peg.3651 | -
rxn09208: Phosphatidylserine syntase (n-C16:0) | L-Serine + CDP-1,2-dihexadecanoylglycerol -> CMP + H+ + phosphatidylserine dihexadecanoyl | cytosol | 2.7.8.8 | peg.4691 | -
rxn09200: Phosphatidylserine decarboxylase (n-C16:0) | 2 H+ + phosphatidylserine dihexadecanoyl <-> CO2 + phosphatidylethanolamine dihexadecanoyl | cytosol | 4.1.1.65 | peg.4954 | -
rxn08086: 1-hexadecanoyl-sn-glycerol 3-phosphate O-acyltransferase (n-C16:0) | Palmitoyl-ACP + 1-hexadecanoyl-sn-glycerol 3-phosphate -> ACP + 1,2-dihexadecanoyl-sn-glycerol 3-phosphate | cytosol | 2.3.1.51 | peg.2537 | -
rxn08084: 1-tetradecanoyl-sn-glycerol 3-phosphate O-acyltransferase (n-C14:0) | Myristoyl-ACP + 1-tetradecanoyl-sn-glycerol 3-phosphate -> ACP + 1,2-ditetradecanoyl-sn-glycerol 3-phosphate | cytosol | 2.3.1.51 | peg.2537 | -
rxn05385: 5-methyl-3-oxo-hexanoyl-ACP:NADP+ oxidoreductase | NADPH + H+ + 5-methyl-3-oxo-hexanoyl-ACP <-> NADP + 5-methyl-3-hydroxy-hexanoyl-ACP | cytosol | 1.1.1.0 | peg.2967 | -
rxn05386: 5-methyl-3-hydroxy-hexanoyl-ACP hydro-lyase | 5-methyl-3-hydroxy-hexanoyl-ACP <-> H2O + 5-methyl-trans-hex-2-enoyl-ACP | cytosol | 4.2.1.0 | peg.3645 | -
rxn05439: 5-methyl-trans-hex-2-enoyl-ACP:NAD+ oxidoreductase (A-specific) | NADH + H+ + 5-methyl-trans-hex-2-enoyl-ACP -> NAD + 5-methyl-hexanoyl-ACP | cytosol | 1.3.1.0 | peg.1807 | -
rxn05388: 5-methyl-hexanoyl-ACP:malonyl-[acyl-carrier-protein] C-acyltransferase (decarboxylating) | H+ + Malonyl-acyl-carrierprotein- + 5-methyl-hexanoyl-ACP -> CO2 + ACP + 7-methyl-3-oxo-octanoyl-ACP | cytosol | 2.3.1.0 | peg.2965 | -
rxn05389: 7-methyl-3-oxo-octanoyl-ACP:NADP+ oxidoreductase | NADPH + H+ + 7-methyl-3-oxo-octanoyl-ACP <-> NADP + 7-methyl-3-hydroxy-octanoyl-ACP | cytosol | 1.1.1.0 | peg.2967 | -
rxn05390: 7-methyl-3-hydroxy-octanoyl-ACP hydro-lyase | 7-methyl-3-hydroxy-octanoyl-ACP <-> H2O + 7-methyl-trans-oct-2-enoyl-ACP | cytosol | 4.2.1.0 | peg.3645 | -
rxn05440: 7-methyl-trans-oct-2-enoyl-ACP:NAD+ oxidoreductase (A-specific) | NADH + H+ + 7-methyl-trans-oct-2-enoyl-ACP -> NAD + 7-methyl-octanoyl-ACP | cytosol | 1.3.1.0 | peg.1807 | -
rxn05392: 7-methyl-octanoyl-ACP:malonyl-[acyl-carrier-protein] C-acyltransferase (decarboxylating) | H+ + Malonyl-acyl-carrierprotein- + 7-methyl-octanoyl-ACP -> CO2 + ACP + 9-methyl-3-oxo-decanoyl-ACP | cytosol | 2.3.1.0 | peg.2965 | -
rxn05393: 9-methyl-3-oxo-decanoyl-ACP:NADP+ oxidoreductase | NADPH + H+ + 9-methyl-3-oxo-decanoyl-ACP <-> NADP + 9-methyl-3-hydroxy-decanoyl-ACP | cytosol | 1.1.1.0 | peg.2967 | -
rxn05394: 9-methyl-3-hydroxy-decanoyl-ACP hydro-lyase | 9-methyl-3-hydroxy-decanoyl-ACP <-> H2O + 9-methyl-trans-dec-2-enoyl-ACP | cytosol | 4.2.1.0 | peg.3645 | -
rxn05441: 9-methyl-trans-dec-2-enoyl-ACP:NAD+ oxidoreductase (A-specific) | NADH + H+ + 9-methyl-trans-dec-2-enoyl-ACP -> NAD + 9-methyl-decanoyl-ACP | cytosol | 1.3.1.0 | peg.1807 | -
rxn05396: 9-methyl-decanoyl-ACP:malonyl-[acyl-carrier-protein] C-acyltransferase (decarboxylating) | H+ + Malonyl-acyl-carrierprotein- + 9-methyl-decanoyl-ACP -> CO2 + ACP + 11-methyl-3-oxo-dodecanoyl-ACP | cytosol | 2.3.1.0 | peg.2965 | -
rxn05397: 11-methyl-3-oxo-dodecanoyl-ACP:NADP+ oxidoreductase | NADPH + H+ + 11-methyl-3-oxo-dodecanoyl-ACP <-> NADP + 11-methyl-3-hydroxy-dodecanoyl-ACP | cytosol | 1.1.1.0 | peg.2967 | -
rxn05398: 11-methyl-3-hydroxy-dodecanoyl-ACP hydro-lyase | 11-methyl-3-hydroxy-dodecanoyl-ACP <-> H2O + 11-methyl-trans-dodec-2-enoyl-ACP | cytosol | 4.2.1.0 | peg.3645 | -
rxn05442: 11-methyl-trans-dodec-2-enoyl-ACP:NAD+ oxidoreductase (A-specific) | NADH + H+ + 11-methyl-trans-dodec-2-enoyl-ACP -> NAD + 11-methyl-dodecanoyl-ACP | cytosol | 1.3.1.0 | peg.1807 | -
rxn05400: 11-methyl-dodecanoyl-ACP:malonyl-[acyl-carrier-protein] C-acyltransferase (decarboxylating) | H+ + Malonyl-acyl-carrierprotein- + 11-methyl-dodecanoyl-ACP -> CO2 + ACP + 13-methyl-3-oxo-tetra-decanoyl-ACP | cytosol | 2.3.1.0 | peg.2965 | -
rxn05401: 13-methyl-3-oxo-tetra-decanoyl-ACP:NADP+ oxidoreductase | NADPH + H+ + 13-methyl-3-oxo-tetra-decanoyl-ACP <-> NADP + 13-methyl-3-hydroxy-tetra-decanoyl-ACP | cytosol | 1.1.1.0 | peg.2967 | -
rxn05402: 13-methyl-3-hydroxy-tetra-decanoyl-ACP hydro-lyase | 13-methyl-3-hydroxy-tetra-decanoyl-ACP <-> H2O + 13-methyl-trans-tetra-dec-2-enoyl-ACP | cytosol | 4.2.1.0 | peg.3645 | -
rxn05443: 13-methyl-trans-tetra-dec-2-enoyl-ACP:NAD+ oxidoreductase (A-specific) | NADH + H+ + 13-methyl-trans-tetra-dec-2-enoyl-ACP -> NAD + 13-methyl-tetra-decanoyl-ACP | cytosol | 1.3.1.0 | peg.1807 | -
rxn05404: 13-methyl-tetra-decanoyl-ACP:malonyl-[acyl-carrier-protein] C-acyltransferase (decarboxylating) | H+ + Malonyl-acyl-carrierprotein- + 13-methyl-tetra-decanoyl-ACP -> CO2 + ACP + 15-methyl-3-oxo-hexa-decanoyl-ACP | cytosol | 2.3.1.0 | peg.2965 | -
rxn05405: 15-methyl-3-oxo-hexa-decanoyl-ACP:NADP+ oxidoreductase | NADPH + H+ + 15-methyl-3-oxo-hexa-decanoyl-ACP <-> NADP + 15-methyl-3-hydroxy-hexa-decanoyl-ACP | cytosol | 1.1.1.0 | peg.2967 | -
rxn05406: 15-methyl-3-hydroxy-hexa-decanoyl-ACP hydro-lyase | 15-methyl-3-hydroxy-hexa-decanoyl-ACP <-> H2O + 15-methyl-trans-hexa-dec-2-enoyl-ACP | cytosol | 4.2.1.0 | peg.3645 | -
rxn05444: 15-methyl-trans-hexa-dec-2-enoyl-ACP:NAD+ oxidoreductase (A-specific) | NADH + H+ + 15-methyl-trans-hexa-dec-2-enoyl-ACP -> NAD + 15-methyl-hexa-decanoyl-ACP | cytosol | 1.3.1.0 | peg.1807 | -
rxn05410: 4-methyl-3-oxo-pentanoyl-ACP:NADP+ oxidoreductase | NADPH + H+ + 4-methyl-3-oxo-pentanoyl-ACP <-> NADP + 4-methyl-3-hydroxy-pentanoyl-ACP | cytosol | 1.1.1.0 | peg.2967 | -
rxn05411: 4-methyl-3-hydroxy-pentanoyl-ACP hydro-lyase | 4-methyl-3-hydroxy-pentanoyl-ACP <-> H2O + 4-methyl-trans-pent-2-enoyl-ACP | cytosol | 4.2.1.0 | peg.3645 | -
rxn05445: 4-methyl-trans-pent-2-enoyl-ACP:NAD+ oxidoreductase (A-specific) | NADH + H+ + 4-methyl-trans-pent-2-enoyl-ACP -> NAD + 4-methyl-pentanoyl-ACP | cytosol | 1.3.1.0 | peg.1807 | -
rxn05413: 4-methyl-pentanoyl-ACP:malonyl-[acyl-carrier-protein] C-acyltransferase (decarboxylating) | H+ + Malonyl-acyl-carrierprotein- + 4-methyl-pentanoyl-ACP -> CO2 + ACP + 6-methyl-3-oxo-heptanoyl-ACP | cytosol | 2.3.1.0 | peg.2965 | -
rxn05414: 6-methyl-3-oxo-heptanoyl-ACP:NADP+ oxidoreductase | NADPH + H+ + 6-methyl-3-oxo-heptanoyl-ACP <-> NADP + 6-methyl-3-hydroxy-heptanoyl-ACP | cytosol | 1.1.1.0 | peg.2967 | -
rxn05415: 6-methyl-3-hydroxy-heptanoyl-ACP hydro-lyase | 6-methyl-3-hydroxy-heptanoyl-ACP <-> H2O + 6-methyl-trans-hept-2-enoyl-ACP | cytosol | 4.2.1.0 | peg.3645 | -
rxn05446: 6-methyl-trans-hept-2-enoyl-ACP:NAD+ oxidoreductase (A-specific) | NADH + H+ + 6-methyl-trans-hept-2-enoyl-ACP -> NAD + 6-methyl-heptanoyl-ACP | cytosol | 1.3.1.0 | peg.1807 | -
rxn05417: 6-methyl-heptanoyl-ACP:malonyl-[acyl-carrier-protein] C-acyltransferase (decarboxylating) | H+ + Malonyl-acyl-carrierprotein- + 6-methyl-heptanoyl-ACP -> CO2 + ACP + 8-methyl-3-oxo-nonanoyl-ACP | cytosol | 2.3.1.0 | peg.2965 | -
rxn05418: 8-methyl-3-oxo-nonanoyl-ACP:NADP+ oxidoreductase | NADPH + H+ + 8-methyl-3-oxo-nonanoyl-ACP <-> NADP + 8-methyl-3-hydroxy-nonanoyl-ACP | cytosol | 1.1.1.0 | peg.2967 | -
rxn05419: 8-methyl-3-hydroxy-nonanoyl-ACP hydro-lyase | 8-methyl-3-hydroxy-nonanoyl-ACP <-> H2O + 8-methyl-trans-non-2-enoyl-ACP | cytosol | 4.2.1.0 | peg.3645 | -
rxn05447: 8-methyl-trans-non-2-enoyl-ACP:NAD+ oxidoreductase (A-specific) | NADH + H+ + 8-methyl-trans-non-2-enoyl-ACP -> NAD + 8-methyl-nonanoyl-ACP | cytosol | 1.3.1.0 | peg.1807 | -
rxn05421: 8-methyl-nonanoyl-ACP:malonyl-[acyl-carrier-protein] C-acyltransferase (decarboxylating) | H+ + Malonyl-acyl-carrierprotein- + 8-methyl-nonanoyl-ACP -> CO2 + ACP + 10-methyl-3-oxo-undecanoyl-ACP | cytosol | 2.3.1.0 | peg.2965 | -
rxn05422: 10-methyl-3-oxo-undecanoyl-ACP:NADP+ oxidoreductase | NADPH + H+ + 10-methyl-3-oxo-undecanoyl-ACP <-> NADP + 10-methyl-3-hydroxy-undecanoyl-ACP | cytosol | 1.1.1.0 | peg.2967 | -
rxn05423: 10-methyl-3-hydroxy-undecanoyl-ACP hydro-lyase | 10-methyl-3-hydroxy-undecanoyl-ACP <-> H2O + 10-methyl-trans-undec-2-enoyl-ACP | cytosol | 4.2.1.0 | peg.3645 | -
rxn05448: 10-methyl-trans-undec-2-enoyl-ACP:NAD+ oxidoreductase (A-specific) | NADH + H+ + 10-methyl-trans-undec-2-enoyl-ACP -> NAD + 10-methyl-undecanoyl-ACP | cytosol | 1.3.1.0 | peg.1807 | -
rxn05425: 10-methyl-undecanoyl-ACP:malonyl-[acyl-carrier-protein] C-acyltransferase (decarboxylating) | H+ + Malonyl-acyl-carrierprotein- + 10-methyl-undecanoyl-ACP -> CO2 + ACP + 12-methyl-3-oxo-tridecanoyl-ACP | cytosol | 2.3.1.0 | peg.2965 | -
rxn05426: 12-methyl-3-oxo-tridecanoyl-ACP:NADP+ oxidoreductase | NADPH + H+ + 12-methyl-3-oxo-tridecanoyl-ACP <-> NADP + 12-methyl-3-hydroxy-tridecanoyl-ACP | cytosol | 1.1.1.0 | peg.2967 | -
rxn05427: 12-methyl-3-hydroxy-tridecanoyl-ACP hydro-lyase | 12-methyl-3-hydroxy-tridecanoyl-ACP <-> H2O + 12-methyl-trans-tridec-2-enoyl-ACP | cytosol | 4.2.1.0 | peg.3645 | -
rxn05449: 12-methyl-trans-tridec-2-enoyl-ACP:NAD+ oxidoreductase (A-specific) | NADH + H+ + 12-methyl-trans-tridec-2-enoyl-ACP -> NAD + 12-methyl-tridecanoyl-ACP | cytosol | 1.3.1.0 | peg.1807 | -
rxn05429: 12-methyl-tridecanoyl-ACP:malonyl-[acyl-carrier-protein] C-acyltransferase (decarboxylating) | H+ + Malonyl-acyl-carrierprotein- + 12-methyl-tridecanoyl-ACP -> CO2 + ACP + 14-methyl-3-oxo-pentadecanoyl-ACP | cytosol | 2.3.1.0 | peg.2965 | -
rxn05430: 14-methyl-3-oxo-pentadecanoyl-ACP:NADP+ oxidoreductase | NADPH + H+ + 14-methyl-3-oxo-pentadecanoyl-ACP <-> NADP + 14-methyl-3-hydroxy-pentadecanoyl-ACP | cytosol | 1.1.1.0 | peg.2967 | -
rxn05431: 14-methyl-3-hydroxy-pentadecanoyl-ACP hydro-lyase | 14-methyl-3-hydroxy-pentadecanoyl-ACP <-> H2O + 14-methyl-trans-pentadec-2-enoyl-ACP | cytosol | 4.2.1.0 | peg.3645 | -
rxn05450: 14-methyl-trans-pentadec-2-enoyl-ACP:NAD+ oxidoreductase (A-specific) | NADH + H+ + 14-methyl-trans-pentadec-2-enoyl-ACP -> NAD + 14-methyl-pentadecanoyl-ACP | cytosol | 1.3.1.0 | peg.1807 | -
rxn02222: Indole-3-acetamide amidohydrolase | H2O + Indole-3-acetamide -> NH3 + Indoleacetate | cytosol | 3.5.1.4 | (peg.3366) or (peg.3598) | -
rxn05252: FACOAL170(ISO) | ATP + CoA + H+ + fa11 -> PPi + AMP + fa11coa | cytosol | 6.2.1.3 | (peg.1618) or (peg.2557) or (peg.3299 and peg.3300) or (peg.3859) | -
rxn05466: Ammonia transport via diffusion | NH3 [extracellular] <-> NH3 [cytosol] | several | - | peg.5284 | -
rxn08707: Heme O synthase | H2O + Heme + Farnesyldiphosphate <-> PPi + hemeO | cytosol | 2.5.1.- | (peg.113) or (peg.1322) | -
rxn05536: Dipeptide transport via ABC system (met-ala) | H2O [cytosol] + ATP [cytosol] + met-L-ala-L [extracellular] -> ADP [cytosol] + Phosphate [cytosol] + H+ [cytosol] + met-L-ala-L [cytosol] | several | 3.A.1.5.- | (peg.1810) or (peg.4496 and peg.4497) or (peg.4500 and peg.4502 and peg.4503 and peg.4504 and peg.4505 and peg.4506) or (peg.5314) | -
rxn05168: L-Valine-ABC transport | H2O [cytosol] + ATP [cytosol] + L-Valine [extracellular] -> ADP [cytosol] + Phosphate [cytosol] + H+ [cytosol] + L-Valine [cytosol] | several | 3.6.3.22 | peg.4906 and peg.4907 and peg.4908 and peg.4909 and peg.4910 | -
rxn05669: L-valine transport in via proton symport | H+ [extracellular] + L-Valine [extracellular] <-> H+ [cytosol] + L-Valine [cytosol] | several | - | (peg.1591) or (peg.1971) | -
rxn00433: Sarcosine:oxygen oxidoreductase (demethylating) | H2O + O2 + Sarcosine -> H2O2 + Glycine + Formaldehyde | cytosol | 1.5.3.1 | (peg.1489) or (peg.5413 and peg.5415 and peg.5416) | -
rxn05544: Dipeptide transport via ABC system (ala-leu) | H2O [cytosol] + ATP [cytosol] + Ala-Leu [extracellular] -> ADP [cytosol] + Phosphate [cytosol] + H+ [cytosol] + Ala-Leu [cytosol] | several | 3.6.3.23, 3.A.1.5.- | (peg.1810) or (peg.4496 and peg.4497) or (peg.4500 and peg.4502 and peg.4503 and peg.4504 and peg.4505 and peg.4506) or (peg.5314) | -
rxn05549: Deoxyribose transport via ABC system | H2O [cytosol] + ATP [cytosol] + Thyminose [extracellular] -> ADP [cytosol] + Phosphate [cytosol] + H+ [cytosol] + Thyminose [cytosol] | several | 3.6.3.17 | peg.1946 and peg.1947 and peg.1948 | -
rxn05181: Betaine-ABC transport | H2O [cytosol] + ATP [cytosol] + BET [extracellular] -> ADP [cytosol] + Phosphate [cytosol] + H+ [cytosol] + BET [cytosol] | several | 3.A.1.12.- | (peg.30) or (peg.5373 and peg.5374 and peg.5375) | -
rxn05616: magnesium transport in/out via permease (no H+) | Mg_Mg [extracellular] -> Mg_Mg [cytosol] | several | 1.A.35.-.- | peg.5265 | -
rxn02186: 2,3-Dihydroxy-3-methylbutanoate:NADP+ oxidoreductase (isomerizing) | NADPH + H+ + ALCTT <-> NADP + 2,3-Dihydroxy-isovalerate | cytosol | 1.1.1.86 | peg.4692 | -
rxn12848: Gly-Cys ABC transporters | H2O [cytosol] + ATP [cytosol] + Gly-Cys [extracellular] -> ADP [cytosol] + Phosphate [cytosol] + Gly-Cys [cytosol] | several | 3.A.1.5.- | (peg.1810) or (peg.4496 and peg.4497) or (peg.4500 and peg.4502 and peg.4503 and peg.4504 and peg.4505 and peg.4506) or (peg.5314) | -
rxn10125: NAD(P) transhydrogenase | NADH [cytosol] + NADP [cytosol] + 2 H+ [extracellular] <-> NAD [cytosol] + NADPH [cytosol] + 2 H+ [cytosol] | several | 1.6.1.1 | peg.2991 | -
rxn05614: L-methionine R-oxide transport via ABC system | H2O [cytosol] + ATP [cytosol] + L-methionine R-oxide [extracellular] -> ADP [cytosol] + Phosphate [cytosol] + H+ [cytosol] + L-methionine R-oxide [cytosol] | several | - | (peg.3930) or (peg.5500 and peg.5501 and peg.5502) | -
rxn09692: choline transport via proton symport | H+ [extracellular] + Choline [extracellular] -> H+ [cytosol] + Choline [cytosol] | several | - | (peg.3932) or (peg.5288) or (peg.5372) | -
rxn05161: L-Leucine-ABC transport | H2O [cytosol] + ATP [cytosol] + L-Leucine [extracellular] -> ADP [cytosol] + Phosphate [cytosol] + H+ [cytosol] + L-Leucine [cytosol] | several | 3.6.3.22 | peg.4906 and peg.4907 and peg.4908 and peg.4909 and peg.4910 | -
rxn07584: ATP:lipoate adenylyltransferase | ATP + H+ + Lipoate <-> PPi + Lipoyl-AMP | cytosol | 2.7.7.63 | peg.4286 | -
rxn05201: Hypoxanthine ion-coupled transport | H+ [extracellular] + HYXN [extracellular] <-> H+ [cytosol] + HYXN [cytosol] | several | - | (peg.1520) or (peg.4717) | -
rxn01297: Xanthine:NAD+ oxidoreductase | H2O + NAD + HYXN <-> NADH + H+ + XAN | cytosol | 1.17.1.4 | (peg.1524 and peg.1525 and peg.1931) or (peg.1931 and peg.1932 and peg.1933) | -
rxn05202: Xanthine ion-coupled transport | H+ [extracellular] + XAN [extracellular] <-> H+ [cytosol] + XAN [cytosol] | several | 2.A.40.-.- | peg.166 | -
rxn01522: xanthine:NAD+ oxidoreductase | H2O + NAD + XAN <-> NADH + H+ + Urate | cytosol | 1.17.1.4 | (peg.1524 and peg.1525 and peg.1931) or (peg.1931 and peg.1932 and peg.1933) | -
rxn05636: Uric acid permease | H+ [extracellular] + Urate [extracellular] <-> H+ [cytosol] + Urate [cytosol] | several | - | BIOLOGGAPFILLING | -
rxn05229: NCAIR synthetase and NCAIR mutase | ATP + H2CO3 + AIR -> ADP + Phosphate + H+ + 5'-Phosphoribosyl-4-carboxy-5-aminoimidazole | cytosol | - | peg.5422 and peg.5423 | -
rxn10042: ATP synthase (four protons for one ATP) | ADP [cytosol] + Phosphate [cytosol] + 4 H+ [extracellular] <-> H2O [cytosol] + ATP [cytosol] + 3 H+ [cytosol] | several | 3.6.3.14, 7.1.2.2 | peg.5552 and peg.5553 and peg.5555 and peg.5556 and peg.5558 | -
rxn01819: NG,NG-Dimethyl-L-arginine dimethylamidohydrolase | H2O + NG,NG-Dimethyl-L-arginine -> Citrulline + (CH3)2NH | cytosol | 3.5.3.18 | peg.1196 | -
rxn05674: L-Citrulline transport in via proton symport | H+ [extracellular] + Citrulline [extracellular] <-> H+ [cytosol] + Citrulline [cytosol] | several | - | BIOLOGGAPFILLING | -
rxn05187: Vitamin ABC transport | H2O [cytosol] + ATP [cytosol] + Vitamin B12 [extracellular] -> ADP [cytosol] + Phosphate [cytosol] + H+ [cytosol] + Vitamin B12 [cytosol] | several | - | peg.2912 and peg.4044 | -
rxn02314: ATP:D-tagatose-6-phosphate 1-phosphotransferase | ATP + D-Tagatose 6-phosphate <-> ADP + D-Tagatose 1,6-biphosphate | cytosol | 2.7.1.144 | peg.3561 | -
rxn02853: Imidazole acetaldehyde:NAD+ oxidoreductase | H2O + NAD + Imidazole acetaldehyde <-> NADH + 2 H+ + 4-Imidazoleacetate | cytosol | 1.2.1.3 | (peg.1984) or (peg.220) or (peg.367) or (peg.4021) or (peg.4188) or (peg.5309) | -
rxn05307: SERt2 | L-Serine [extracellular] + H+ [extracellular] <-> L-Serine [cytosol] + H+ [cytosol] | several | 2.A.42.-.- | peg.790 | -
rxn03991: nitric oxide, NADPH2:oxygen oxidoreductase | NADPH + 2 O2 + 2 NO <-> NADP + H+ + 2 Nitrate | cytosol | 1.14.12.17 | peg.2664 | -
rxn03990: nitric oxide, NAD(P)H2:oxygen oxidoreductase | NADH + 2 O2 + 2 NO <-> NAD + H+ + 2 Nitrate | cytosol | 1.14.12.17 | peg.2664 | -
rxn05627: nitrate transport in via proton symport | H+ [extracellular] + Nitrate [extracellular] <-> H+ [cytosol] + Nitrate [cytosol] | several | - | (peg.1784) or (peg.3875 and peg.3876) | -
rxn10168: Potassium ABC transporter | H2O [cytosol] + ATP [cytosol] + K+ [extracellular] -> ADP [cytosol] + Phosphate [cytosol] + H+ [cytosol] + K+ [cytosol] | several | 3.6.3.10, 3.6.3.12, 7.2.2.d | peg.1634 and peg.1635 and peg.1636 | -
rxn10153: Malate transport via proton symport (2 H) | 2 H+ [extracellular] + L-Malate [extracellular] <-> 2 H+ [cytosol] + L-Malate [cytosol] | several | - | peg.1184 | -
rxn05621: methanesulfonate transport via ABC system | H2O [cytosol] + ATP [cytosol] + methanesulfonate [extracellular] -> ADP [cytosol] + Phosphate [cytosol] + H+ [cytosol] + methanesulfonate [cytosol] | several | - | (peg.2599) or (peg.3442 and peg.3443 and peg.3445 and peg.3447 and peg.3448 and peg.3449) | -
rxn08468: FMNH2-dependent monooxygenase (methanesulfonate) | O2 + FMNH2 + methanesulfonate -> H2O + FMN + Formaldehyde + Sulfite | cytosol | 1.14.14.34 | (peg.2598 and peg.2600) or (peg.3444) | -
rxn03975: FMNH2:NADP+ oxidoreductase | NADPH + FMN + H+ -> NADP + FMNH2 | cytosol | 1.5.1.29 | peg.2357 | -
rxn08471: FMNH2-dependent monooxygenase (sulfoacetate) | O2 + FMNH2 + Sulfoacetate -> H2O + Glyoxalate + FMN + Sulfite | cytosol | - | (peg.2598 and peg.2600) or (peg.3444) | -
rxn03974: FMNH2:NAD+ oxidoreductase | NADH + FMN + H+ -> NAD + FMNH2 | cytosol | 1.5.1.29 | peg.2357 | -
rxn10067: FMN-dependent monooxygenase (hexanesulfonate) | O2 + FMNH2 + hexanesulfonate -> H2O + FMN + Sulfite + hexanal | cytosol | - | (peg.2598 and peg.2600) or (peg.3444) | -
rxn05737: FMN-dependent monooxygenase (taurine) | O2 + Taurine + FMNH2 -> H2O + FMN + Sulfite + Aminoacetaldehyde | cytosol | 1.14.14.5 | (peg.2598 and peg.2600) or (peg.3444) | -
rxn08467: FMNH2-dependent monooxygenase | O2 + FMNH2 + Isethionate -> H2O + FMN + Sulfite + Glycolaldehyde | cytosol | 1.14.14.5 | (peg.2598 and peg.2600) or (peg.3444) | -
rxn00979: glycolaldehyde:NAD+ oxidoreductase | H2O + NAD + Glycolaldehyde <-> NADH + 2 H+ + Glycolate | cytosol | 1.2.1.21 | GAPFILLING | -
rxn00333: (S)-2-Hydroxy-acid:oxygen 2-oxidoreductase | O2 + Glycolate -> H2O2 + Glyoxalate | cytosol | 1.1.3.15 | peg.5352 | -
rxn08469: FMNH2-dependent monooxygenase (ethanesulfonate) | O2 + FMNH2 + ethanesulfonate -> H2O + FMN + Acetaldehyde + Sulfite | cytosol | - | (peg.2598 and peg.2600) or (peg.3444) | -
rxn08470: FMNH2-dependent monooxygenase (butanesulfonate) | O2 + FMNH2 + butanesulfonate -> H2O + FMN + Sulfite + Butanal | cytosol | 1.14.14.5 | (peg.2598 and peg.2600) or (peg.3444) | -
rxn05145: Orthophosphate-ABC transport | H2O [cytosol] + ATP [cytosol] + Phosphate [extracellular] <-> ADP [cytosol] + 2 Phosphate [cytosol] + H+ [cytosol] | several | 3.6.3.27, 3.A.1.7.-, 7.3.2.1 | peg.5363 and peg.5365 and peg.5366 | -
rxn02122: D-Glucuronolactone:NAD+ oxidoreductase | 2 H2O + NAD + Glucurone <-> NADH + 3 H+ + D-Glucarate | cytosol | 1.2.1.3 | peg.2217 | -